A KEGG organism pathway
Organism: Sinorhizobium fredii USDA 257 (Prokaryotes > Bacteria > Alphaproteobacteria > Sinorhizobium)
The steps and any description are KEGG's general ones. This genome's genes are matched to them by orthology.

## Reactions
* Palmitoyl-CoA => Hexadecanoic acid. Palmitoyl-CoA + H2O <=> CoA + Hexadecanoic acid (R01274, EC 3.1.2.2, 3.1.2.20, 3.1.2.-). Catalysed by acyl-CoA thioesterase I: USDA257_c57440; acyl-CoA thioesterase II: tesB (USDA257_c57860); acyl-CoA thioesterase: yciA (USDA257_c41690).

This pathway is Biosynthesis of unsaturated fatty acids - Sinorhizobium fredii USDA 257.
KEGG pathway sfd01040
Class: Metabolism > Lipid metabolism
